One subsystem of AGORA 1.03 Brevibacillus agri 5-2, a genome-scale metabolic model of Brevibacillus agri 5-2: 6 reactions and 18 genes.

reaction | equation | compartment | EC | gene rule | PMID
Sulfate adenyltransferase | ATP + GTP + H2O + sulfate => 5-adenylyl sulfate(2-) + GDP + phosphate + Diphosphate | cytosol | 2.7.7.4 | unknown gene and g.240096.CDS.1695 | -
Taurine dioxygenase | 2-Oxoglutarate + O2 + Taurine => Aminoacetaldehyde + CO2 + H+ + Sulfite + Succinate | cytosol | 1.14.11.17 | g.240096.CDS.2181 | -
Thiosulfate thiol sulfurtransferase | 2 Reduced glutathione + thiosulfate(2-) <=> Oxidized glutathione + Hydrogen sulfide + Sulfite | cytosol | - | g.240096.CDS.46 or g.240096.CDS.1612 or g.240096.CDS.303 or g.240096.CDS.3614 or g.240096.CDS.3776 | -
FMN-dependent monooxygenase taurine | Reduced FMN + O2 + Taurine => Aminoacetaldehyde + FMN + H2O + H+ + Sulfite | cytosol | - | g.240096.CDS.5165 | -
AMP,sulfite:thioredoxin-disulfide oxidoreductase(adenosine-5-phosphosulfate-forming) | H2O + Phosphoadenosine phosphosulfate + Reduced thioredoxin => AMP + 2 H+ + phosphate + Sulfite + Oxidized thioredoxin | cytosol | - | (g.240096.CDS.1463 or g.240096.CDS.423) and (g.240096.CDS.1463 or g.240096.CDS.423) | -
Thioredoxin reductase (EC 1.8.1.9) | H+ + NADPH + Oxidized thioredoxin <=> NADP+ + Reduced thioredoxin | cytosol | - | g.240096.CDS.2256 or g.240096.CDS.4874 or g.240096.CDS.4239 or g.240096.CDS.5478 or g.240096.CDS.2236 or g.240096.CDS.3692 or g.240096.CDS.686 or g.240096.CDS.3904 | -

Genes: g.240096.CDS.1463, g.240096.CDS.423, g.240096.CDS.1695, g.240096.CDS.2181, g.240096.CDS.5165, g.240096.CDS.2256, g.240096.CDS.4874, g.240096.CDS.4239, g.240096.CDS.5478, g.240096.CDS.2236, g.240096.CDS.3692, g.240096.CDS.686, g.240096.CDS.3904, g.240096.CDS.46, g.240096.CDS.1612, g.240096.CDS.303, g.240096.CDS.3614, g.240096.CDS.3776

Subsystem: Sulfur metabolism